AGORA2 Escherichia coli 2719100: genome-scale metabolic model of Escherichia coli 2719100 (version 2.01)
AGORA2 reconstructs the metabolism of human-associated microbes: drafts from KBase/ModelSEED refined with the DEMETER pipeline (Heinken et al. 2023, PMID 36658342).

The model has 3591 reactions, 3122 metabolites and 1389 genes. Metabolites by compartment: cytosol 1996, extracellular space 563, periplasm 563.

Subsystems (reactions, genes):
- Transport, periplasmatic: 1159, 0
- Exchange/demand reaction: 584, 111
- Glycerophospholipid metabolism: 202, 67
- Drug metabolism: 184, 3
- Fatty acid synthesis: 132, 16
- Nucleotide interconversion: 87, 71
- Arginine and proline metabolism: 44, 65
- Cell wall biosynthesis: 39, 39
- Reactions with no subsystem: 39, 18
- Glycolysis/gluconeogenesis: 38, 67
- Pyruvate metabolism: 35, 74
- Xenobiotics metabolism: 35, 40
- Phenylalanine metabolism: 34, 44
- Valine, leucine, and isoleucine metabolism: 32, 38
- Lipopolysaccharide biosynthesis: 31, 29
- Methionine and cysteine metabolism: 30, 42
- Pentose and glucuronate interconversions: 29, 46
- Pentose phosphate pathway: 29, 42
- Folate metabolism: 29, 33
- Ubiquinone and other terpenoid-quinone biosynthesis: 28, 17
- Fructose and mannose metabolism: 28, 54
- Starch and sucrose metabolism: 26, 33
- Citric acid cycle: 24, 38
- Flavonoid, isoflavonoid, and polyphenol metabolism: 24, 21
- Pyrimidine synthesis: 23, 22
- Glycine, serine, alanine, and threonine metabolism: 22, 38
- Lysine metabolism: 21, 23
- Fatty acid oxidation: 21, 20
- Vitamin B12 metabolism: 21, 14
- Glyoxylate and dicarboxylate metabolism: 20, 42
- Terpenoid backbone biosynthesis: 20, 16
- Biotin metabolism: 19, 12
- NAD metabolism: 19, 25
- Tryptophan metabolism: 18, 26
- Peptide metabolism: 18, 10
- Propanoate metabolism: 17, 33
- Purine catabolism: 17, 21
- Aminosugar metabolism: 17, 30
- Histidine metabolism: 17, 20
- Pyrimidine catabolism: 16, 18
- Miscellaneous: 16, 29
- Vitamin B6 metabolism: 15, 18
- Thiamine metabolism: 15, 21
- Vitamin B2 metabolism: 15, 18
- Galactose metabolism: 15, 22
- CoA synthesis: 13, 11
- Glutamate metabolism: 13, 25
- Purine synthesis: 13, 13
- Glutathione metabolism: 12, 24
- Alanine and aspartate metabolism: 12, 18
- Sulfur metabolism: 11, 20
- Tyrosine metabolism: 10, 18
- Sphingolipid metabolism: 10, 6
- Butanoate metabolism: 9, 10
- Urea cycle: 9, 21
- Heme synthesis: 9, 11
- Inositol phosphate metabolism: 9, 9
- Ascorbate and aldarate metabolism: 8, 13
- Beta-alanine metabolism: 8, 19
- Bile acid metabolism: 6, 2
- Plant polysaccharide degradation: 6, 6
- Nucleotide sugar metabolism: 6, 15
- N-glycan degradation: 6, 5
- Others: 6, 8
- Vitamin A metabolism: 6, 10
- Methane metabolism: 5, 6
- Cholesterol metabolism: 5, 4
- O-glycan degradation: 5, 2
- Unassigned: 5, 8
- Nucleotide salvage pathway: 4, 6
- Phenylpropanoid biosynthesis: 4, 2
- Steroid metabolism: 4, 6
- Squalene and cholesterol synthesis: 4, 7
- Geraniol degradation: 4, 8
- Nitrogen metabolism: 4, 4
- Fluorobenzoate degradation: 3, 1
- Benzoate degradation: 3, 2
- Aminobenzoate degradation: 3, 3
- Tetrahydrobiopterin metabolism: 3, 2
- Primary amine metabolism: 3, 4
- Fatty acid biosynthesis: 3, 2
- ROS detoxification: 3, 9
- Zeatin biosynthesis: 2, 2
- Toluene degradation: 2, 3
- Atrazine degradation: 2, 2
- Oxidative phosphorylation: 2, 4
- Biosynthesis of siderophore group nonribosomal peptides: 2, 2
- Diterpenoid biosynthesis: 2, 1
- tRNA Charging: 2, 3
- Bile acid synthesis: 2, 9
- Taurine and hypotaurine metabolism: 2, 6
- Histone phosphorylation: 2, 5
- Limonene and pinene degradation: 2, 2
- Naphthalene degradation: 2, 4
- CoA catabolism: 2, 3
- Carbon fixation pathways in prokaryotes: 1, 4
- Glycine, serine and threonine metabolism: 1, 1
- Transport, extracellular: 1, 0
- C5-branched dibasic acid metabolism: 1, 2
- Nicotine degradation: 1, 1
- Heparan sulfate degradation: 1, 1
- Glycosphingolipid metabolism: 1, 1
- Arachidonic acid metabolism: 1, 2
- D-Arginine and D-ornithine metabolism: 1, 2
- Cyanoamino acid metabolism: 1, 3
- Lipoate metabolism: 1, 2
- Carbon fixation in photosynthetic organisms: 1, 1
- Isoquinoline alkaloid biosynthesis: 1, 1
- Selenoamino acid metabolism: 1, 3